One subsystem of SRR9222102.asm1 (Gibbons-Lab/2021_microbiome_course_data), a genome-scale metabolic model of an organism or community that the file does not name: 144 reactions and 138 genes (part 2 of 2).
The model file names no subsystems; reactions are grouped by the subsystem or pathway that their identifiers have in BiGG, VMH, KEGG or MetaCyc, so a group may be only a fragment of its pathway.

75. Maltose transport via PEP:Pyr PTS
   Maltose [extracellular space] + Phosphoenolpyruvate [cytosol] => Maltose 6'-phosphate [cytosol] + Pyruvate [cytosol]
   Genes: (k141_38_27 and k141_51_84) or (k141_23_26 and k141_51_84 and k141_58_62)
   MetaNetX MNXR101363

76. D-Malate transport (transport mechanism unknown - evidence from biolog data)
   D-Malate [extracellular space] <=> D-Malate [cytosol]

77. Malate HNa lactate antiporter
   2 H+ [extracellular space] + L-Lactate [cytosol] + L-Malate [extracellular space] + Sodium [cytosol] => 2 H+ [cytosol] + L-Lactate [extracellular space] + L-Malate [cytosol] + Sodium [extracellular space]
   Genes: k141_37_103
   MetaNetX MNXR101369

78. D-mannose transport via PEP:Pyr PTS
   D-Mannose [extracellular space] + Phosphoenolpyruvate [cytosol] => D-Mannose 6-phosphate [cytosol] + Pyruvate [cytosol]
   Genes: (k141_34_80 and k141_34_90) or (k141_35_19 and k141_5_65) or (k141_23_26 and k141_2_22 and k141_58_62) or (k141_23_26 and k141_42_12 and k141_58_62) or (k141_23_26 and k141_58_62 and k141_5_85) or (k141_23_26 and k141_58_62 and k141_5_86) or (k141_2_23 and k141_34_89 and k141_34_90) or (k141_35_17 and k141_35_18 and k141_35_19) or (k141_21_35 and k141_21_37 and k141_35_17 and k141_42_10) or (k141_21_37 and k141_34_42 and k141_47_87 and k141_5_86) or (k141_23_26 and k141_2_22 and k141_51_84 and k141_58_62) or (k141_5_83 and k141_5_84 and k141_5_85 and k141_5_86)
   MetaNetX MNXR101401

79. Melibiose transport via ABC system (import)
   ATP [cytosol] + H2O [cytosol] + Melibiose [extracellular space] => ADP [cytosol] + H+ [cytosol] + Melibiose [cytosol] + Phosphate [cytosol]
   Genes: k141_70_53
   MetaNetX MNXR138586

80. D-methionine transport via ABC system
   ATP [cytosol] + H2O [cytosol] + D-Methionine [extracellular space] => ADP [cytosol] + H+ [cytosol] + D-Methionine [cytosol] + Phosphate [cytosol]
   Genes: k141_72_393 or (k141_47_101 and k141_47_102) or (k141_72_391 and k141_72_393) or (k141_72_391 and k141_72_392 and k141_72_393)
   Rhea 29767, 29768; MetaNetX MNXR101472

81. L-Methionine S-oxide transport via ABC system
   ATP [cytosol] + H2O [cytosol] + L-Methionine Sulfoxide [extracellular space] => ADP [cytosol] + H+ [cytosol] + L-Methionine Sulfoxide [cytosol] + Phosphate [cytosol]
   Genes: k141_72_392 or (k141_72_391 and k141_72_392)

82. L-Methionine R-oxide transport via ABC system
   ATP [cytosol] + H2O [cytosol] + L-methionine-R-sulfoxide [extracellular space] => ADP [cytosol] + H+ [cytosol] + L-methionine-R-sulfoxide [cytosol] + Phosphate [cytosol]
   Genes: k141_72_392 or (k141_72_391 and k141_72_392)

83. L methionine R oxide transport via ABC system
   ATP [cytosol] + H2O [cytosol] + L methionine R oxide [extracellular space] => ADP [cytosol] + H+ [cytosol] + L methionine R oxide [cytosol] + Phosphate [cytosol]
   Genes: (k141_47_101 and k141_47_102) or (k141_72_391 and k141_72_392 and k141_72_393)
   MetaNetX MNXR101487

84. L methionine S oxide transport via ABC system
   ATP [cytosol] + H2O [cytosol] + L Methionine S oxide [extracellular space] => ADP [cytosol] + H+ [cytosol] + L Methionine S oxide [cytosol] + Phosphate [cytosol]
   Genes: (k141_47_101 and k141_47_102) or (k141_72_391 and k141_72_392 and k141_72_393)
   MetaNetX MNXR101482

85. L-methionine transport via ABC system
   ATP [cytosol] + H2O [cytosol] + L-Methionine [extracellular space] => ADP [cytosol] + H+ [cytosol] + L-Methionine [cytosol] + Phosphate [cytosol]
   Genes: k141_21_83 or k141_59_30 or k141_72_175 or k141_72_176 or k141_72_391 or k141_72_393 or (k141_47_101 and k141_47_102) or (k141_59_30 and k141_72_391) or (k141_72_391 and k141_72_393) or (k141_72_392 and k141_72_393) or (k141_72_391 and k141_72_392 and k141_72_393)
   Rhea 29779, 29780; MetaNetX MNXR101489

86. Mannitol transport via PEP:Pyr PTS
   D-Mannitol [extracellular space] + Phosphoenolpyruvate [cytosol] => D-Mannitol 1-phosphate [cytosol] + Pyruvate [cytosol]
   Genes: k141_34_84 or (k141_23_26 and k141_58_62) or (k141_23_26 and k141_51_140 and k141_58_62)
   MetaNetX MNXR101677

87. Manganese transport via ABC system, EC 3.6.3.35
   ATP [cytosol] + H2O [cytosol] + Manganese [extracellular space] => ADP [cytosol] + H+ [cytosol] + Manganese [cytosol] + Phosphate [cytosol]
   Genes: k141_21_21 or k141_2_100 or k141_5_133 or k141_5_51
   Rhea 17365, 17366; MetaNetX MNXR101680

88. Methanesulfonate transport via ABC system
   ATP [cytosol] + H2O [cytosol] + Methanesulfonate [extracellular space] => ADP [cytosol] + H+ [cytosol] + Methanesulfonate [cytosol] + Phosphate [cytosol]
   Genes: k141_58_37
   MetaNetX MNXR101741

89. NADH: quinone oxidoreductas, NQR-type
   4 H+ [cytosol] + Sodium [cytosol] + NADH [cytosol] + Ubiquinone-8 [cytosol] => 3 H+ [periplasm] + Sodium [periplasm] + NAD+ [cytosol] + Ubiquinol-8 [cytosol]
   Genes: k141_60_112 and k141_60_113
   MetaNetX MNXR101878

90. Potassium/sodium symport system (periplasm)
   Potassium [periplasm] + Sodium [periplasm] => Potassium [cytosol] + Sodium [cytosol]
   Genes: k141_37_107

91. Sodium proton antiporter (H:NA is 2)
   2 H+ [extracellular space] + Sodium [cytosol] => 2 H+ [cytosol] + Sodium [extracellular space]
   Genes: k141_47_73
   Rhea 29251, 29252; MetaNetX MNXR101915

92. Nickel transport via ABC system, EC 3.6.3.24
   ATP [cytosol] + H2O [cytosol] + Nickel [extracellular space] => ADP [cytosol] + H+ [cytosol] + Nickel [cytosol] + Phosphate [cytosol]
   Genes: k141_23_32 or k141_72_393 or k141_80_105
   Rhea 15557, 15558; MetaNetX MNXR101959

93. Nitrate transport in via proton symport
   H+ [extracellular space] + Nitrate [cytosol] => H+ [cytosol] + Nitrate [extracellular space]
   MetaNetX MNXR101994

94. Phosphate transport via ABC system, EC 3.6.3.27
   ATP [cytosol] + H2O [cytosol] + Phosphate [extracellular space] => ADP [cytosol] + H+ [cytosol] + 2 Phosphate [cytosol]
   Genes: k141_31_1 or k141_72_166 or k141_72_167 or k141_72_168 or (k141_72_166 and k141_72_167) or (k141_31_1 and k141_72_166 and k141_72_167) or (k141_31_1 and k141_72_166 and k141_72_167 and k141_72_168)
   Rhea 24440, 24441; MetaNetX MNXR102870

95. Phosphate transport in/out via three Na+ symporter
   3 Sodium [extracellular space] + Phosphate [extracellular space] => 3 Sodium [cytosol] + Phosphate [cytosol]
   Genes: k141_37_111
   MetaNetX MNXR102874

96. Inorganic diphosphatase (sodium translocation)
   H2O [cytosol] + Sodium [cytosol] + Diphosphate [cytosol] => H+ [cytosol] + Sodium [extracellular space] + 2 Phosphate [cytosol]
   Genes: k141_72_69
   MetaNetX MNXR103072

97. Propanoyl phosphate transport (transport mechanism unknown - evidence from biolog data)
   Propanoyl phosphate [extracellular space] <=> Propanoyl phosphate [cytosol]

98. Diphosphate transport in via ABC system
   ATP [cytosol] + H2O [cytosol] + Diphosphate [extracellular space] => ADP [cytosol] + H+ [cytosol] + Phosphate [cytosol] + Diphosphate [cytosol]
   Genes: k141_31_1 and k141_72_166 and k141_72_167 and k141_72_168
   MetaNetX MNXR103111

99. Tripeptide Opp3 transport
   ATP [cytosol] + H2O [cytosol] + Proline-histidine-glutamine tripeptide [extracellular space] => ADP [cytosol] + H+ [cytosol] + Phosphate [cytosol] + Proline-histidine-glutamine tripeptide [cytosol]
   Genes: k141_23_29 and k141_23_30 and k141_23_32

100. L-proline transport via ABC system
   ATP [cytosol] + H2O [cytosol] + L-Proline [extracellular space] => ADP [cytosol] + H+ [cytosol] + Phosphate [cytosol] + L-Proline [cytosol]
   Genes: k141_21_83 or k141_51_176 or k141_59_31 or k141_72_175 or k141_72_176 or (k141_59_30 and k141_59_31) or (k141_59_30 and k141_5_133)
   Rhea 29815, 29816; MetaNetX MNXR103210

101. Putrescine transport via ABC system, EC 3.6.3.31
   ATP [cytosol] + H2O [cytosol] + Putrescine [extracellular space] => ADP [cytosol] + H+ [cytosol] + Phosphate [cytosol] + Putrescine [cytosol]
   Genes: k141_37_91 or k141_47_128 or k141_51_58 or k141_80_121 or (k141_47_126 and k141_47_128) or (k141_47_126 and k141_47_127 and k141_47_128)
   Rhea 29995, 29996; MetaNetX MNXR103338

102. Riboflavin transport in via proton symport
   H+ [extracellular space] + Riboflavin C17H20N4O6 [extracellular space] => H+ [cytosol] + Riboflavin C17H20N4O6 [cytosol]
   Genes: k141_0_2 or (k141_0_2 and k141_86_6 and k141_86_7 and k141_86_8)
   MetaNetX MNXR104030

103. L-Rhamnose transport (transport mechanism unknown - evidence from biolog data)
   L-Rhamnose [extracellular space] <=> L-Rhamnose [cytosol]

104. L-rhamnose transport (ATP-dependent)
   ATP [cytosol] + H2O [cytosol] + L-Rhamnose [extracellular space] => ADP [cytosol] + H+ [cytosol] + Phosphate [cytosol] + L-Rhamnose [cytosol]
   Genes: k141_23_29 and k141_23_30
   MetaNetX MNXR104040

105. Salicin transport via PEP:Pyr PTS
   Phosphoenolpyruvate [cytosol] + Salicin [extracellular space] => Pyruvate [cytosol] + Salicin 6-phosphate [cytosol]
   Genes: (k141_23_26 and k141_51_82) or (k141_23_26 and k141_58_62) or (k141_21_67 and k141_23_26 and k141_58_62)
   MetaNetX MNXR104266

106. Tripeptide transport
   ATP [cytosol] + H2O [cytosol] + Serine-glutamine-glycine tripeptide [extracellular space] => ADP [cytosol] + H+ [cytosol] + Phosphate [cytosol] + Serine-glutamine-glycine tripeptide [cytosol]
   Genes: k141_23_29 and k141_23_30 and k141_23_32

107. L-serine transport via ABC system (periplasm)
   ATP [cytosol] + H2O [cytosol] + L-Serine [periplasm] => ADP [cytosol] + H+ [cytosol] + Phosphate [cytosol] + L-Serine [cytosol]
   Genes: k141_34_14 and k141_34_15 and k141_34_16 and k141_34_17
   MetaNetX MNXR104351

108. Siderophore Mediated Iron Acquisition: Staphyloferrin B transport via ABC
   ATP [cytosol] + H2O [cytosol] + Iron bound extracellular staphyloferrin A [extracellular space] => ADP [cytosol] + Fe2+ [cytosol] + H+ [cytosol] + Phosphate [cytosol] + Staphyloferrin A [cytosol]
   Genes: k141_2_100

109. Siderophore Mediated Iron Acquisition: Staphyloferrin A export
   ATP [cytosol] + H2O [cytosol] + Staphyloferrin A [cytosol] => ADP [cytosol] + H+ [cytosol] + Phosphate [cytosol] + Staphyloferrin A [extracellular space]
   Genes: k141_2_100

110. STFRNAt
   Staphyloferrin A [cytosol] => Staphyloferrin A [extracellular space]
   Genes: k141_59_13

111. Spermidine transport via ABC system, EC 3.6.3.31
   ATP [cytosol] + H2O [cytosol] + Spermidine [extracellular space] => ADP [cytosol] + H+ [cytosol] + Phosphate [cytosol] + Spermidine [cytosol]
   Genes: k141_47_126 or k141_47_128 or (k141_47_126 and k141_47_128) or (k141_47_126 and k141_47_127 and k141_47_128)
   Rhea 29999, 30000; MetaNetX MNXR104494

112. Sucrose ABC transporter (periplasm)
   ATP [cytosol] + H2O [cytosol] + Sucrose [periplasm] => ADP [cytosol] + H+ [cytosol] + Phosphate [cytosol] + Sucrose [cytosol]
   Genes: k141_70_50
   MetaNetX MNXR104639

113. Sucrose transport via PEP:Pyr PTS
   Phosphoenolpyruvate [cytosol] + Sucrose [extracellular space] => Pyruvate [cytosol] + Sucrose 6-phosphate [cytosol]
   Genes: k141_58_90 or (k141_23_26 and k141_58_62) or (k141_23_26 and k141_37_42 and k141_58_62) or (k141_23_26 and k141_38_24 and k141_58_62) or (k141_23_26 and k141_58_62 and k141_58_90)
   MetaNetX MNXR104643

114. Sulfate transport via ABC system, EC 3.6.3.25
   ATP [cytosol] + H2O [cytosol] + Sulfate [extracellular space] => ADP [cytosol] + H+ [cytosol] + Phosphate [cytosol] + Sulfate [cytosol]
   Genes: k141_34_48 or k141_37_91 or k141_86_6
   Rhea 10192, 10193; MetaNetX MNXR104655

115. Sulfur diffusion
   Sulfur [extracellular space] <=> Sulfur [cytosol]
   Genes: none (spontaneous)
   MetaNetX MNXR138845

116. Tartrate/succinate antiporter
   Succinate [cytosol] + L-tartrate [extracellular space] <=> Succinate [extracellular space] + L-tartrate [cytosol]
   Rhea 29259, 29260; MetaNetX MNXR104723

117. Taurine transport via ABC system, EC 3.6.3.36
   ATP [cytosol] + H2O [cytosol] + Taurine [extracellular space] => ADP [cytosol] + H+ [cytosol] + Phosphate [cytosol] + Taurine [cytosol]
   Genes: k141_51_162 or k141_58_37 or k141_59_30 or k141_85_86 or (k141_58_39 and k141_59_18)
   Rhea 14613, 14614; MetaNetX MNXR104732

118. Thiamine transport via ABC system
   ATP [cytosol] + H2O [cytosol] + Thiamin [extracellular space] => ADP [cytosol] + H+ [cytosol] + Phosphate [cytosol] + Thiamin [cytosol]
   Genes: k141_67_5 or k141_86_44
   MetaNetX MNXR138862

119. Trehalose  transport via ABC system
   ATP [cytosol] + H2O [cytosol] + Trehalose [extracellular space] => ADP [cytosol] + H+ [cytosol] + Phosphate [cytosol] + Trehalose [cytosol]
   Genes: k141_70_50 or k141_70_53
   MetaNetX MNXR104930

120. Trehalose transport via PEP:Pyr PTS, EC 2.7.1.69
   Phosphoenolpyruvate [cytosol] + Trehalose [extracellular space] => Pyruvate [cytosol] + Alpha,alpha'-Trehalose 6-phosphate [cytosol]
   Genes: (k141_51_84 and k141_6_24) or (k141_23_26 and k141_58_62 and k141_58_90)
   MetaNetX MNXR104931

121. Thiosulfate transport via ABC system, EC 3.6.3.25
   ATP [cytosol] + H2O [cytosol] + Thiosulfate [extracellular space] => ADP [cytosol] + H+ [cytosol] + Phosphate [cytosol] + Thiosulfate [cytosol]
   Genes: k141_34_48 or k141_86_6
   Rhea 29871, 29872; MetaNetX MNXR104964

122. Urate permease
   H+ [extracellular space] + Urate [extracellular space] => H+ [cytosol] + Urate [cytosol]
   Genes: k141_2_104
   MetaNetX MNXR105146

123. Uracil transport in via proton symport
   H+ [extracellular space] + Uracil [extracellular space] => H+ [cytosol] + Uracil [cytosol]
   Genes: k141_2_104
   Rhea 29239, 29240; MetaNetX MNXR105148

124. L-valine transport via ABC system
   ATP [cytosol] + H2O [cytosol] + L-Valine [extracellular space] => ADP [cytosol] + H+ [cytosol] + Phosphate [cytosol] + L-Valine [cytosol]
   Genes: k141_21_83 or k141_72_175 or k141_72_176 or (k141_34_14 and k141_34_15 and k141_34_16 and k141_34_17)
   Rhea 29803, 29804; MetaNetX MNXR105187

125. L valine reversible transport via proton symport
   H+ [extracellular space] + L-Valine [extracellular space] => H+ [cytosol] + L-Valine [cytosol]
   Genes: k141_58_48 or k141_70_79 or (k141_70_78 and k141_70_79)
   MetaNetX MNXR105188

126. Xanthine transport in via proton symport
   H+ [extracellular space] + Xanthine [extracellular space] => H+ [cytosol] + Xanthine [cytosol]
   Genes: k141_2_104
   Rhea 29663, 29664; MetaNetX MNXR105227

127. Oligo-xylan ABC transport
   ATP [cytosol] + H2O [cytosol] + Xylan (4 backbone units, 1 glcur side chain) [extracellular space] => ADP [cytosol] + H+ [cytosol] + Phosphate [cytosol] + Xylan (4 backbone units, 1 glcur side chain) [cytosol]
   Genes: k141_23_29 and k141_23_30 and k141_23_31
   MetaNetX MNXR105251

128. D-xylose transport via ABC system
   ATP [cytosol] + H2O [cytosol] + D-Xylose [extracellular space] => ADP [cytosol] + H+ [cytosol] + Phosphate [cytosol] + D-Xylose [cytosol]
   Genes: k141_72_250 or (k141_23_29 and k141_23_30 and k141_23_31)
   Rhea 29899, 29900; MetaNetX MNXR105268

129. Zinc transport via ABC system, EC 3.6.3.5
   ATP [cytosol] + H2O [cytosol] + Zinc [extracellular space] => ADP [cytosol] + H+ [cytosol] + Phosphate [cytosol] + Zinc [cytosol]
   Genes: k141_46_6 or k141_52_62 or k141_5_133 or k141_68_54 or k141_70_2 or k141_72_179 or k141_72_198 or k141_80_105
   Rhea 29795, 29796; MetaNetX MNXR105281

130. Facilitated diffusion
   Folate [extracellular space] => Folate [cytosol]
   Genes: k141_86_6 and k141_86_7 and k141_86_8
   MetaNetX MNXR105408

131. Acetoin transport via ABC system
   R Acetoin [extracellular space] + ATP [cytosol] + H2O [cytosol] => R Acetoin [cytosol] + ADP [cytosol] + H+ [cytosol] + Phosphate [cytosol]
   Genes: k141_51_58 or (k141_3_14 and k141_80_162)
   MetaNetX MNXR95424

132. Acetoin efflux  via ABC system
   R Acetoin [cytosol] + ATP [cytosol] + H2O [cytosol] => R Acetoin [extracellular space] + ADP [cytosol] + H+ [cytosol] + Phosphate [cytosol]
   Genes: k141_3_14 and k141_80_162
   MetaNetX MNXR95425

133. Choline transport via ABC system
   ATP [cytosol] + Choline [extracellular space] + H2O [cytosol] => ADP [cytosol] + Choline [cytosol] + H+ [cytosol] + Phosphate [cytosol]
   Genes: k141_59_31 or (k141_59_30 and k141_59_31)
   Rhea 38715, 38716; MetaNetX MNXR96691

134. T00114b
   ATP [cytosol] + Choline [cytosol] + H2O [cytosol] => ADP [cytosol] + Choline [extracellular space] + H+ [cytosol] + Phosphate [cytosol]
   Genes: k141_59_31

135. Cobalt (Co+2) transport via diffusion (extracellular to cytoplasm)
   Co2+ [cytosol] <=> Co2+ [extracellular space]
   Genes: k141_2_67 or k141_51_6
   Rhea 28578, 28579; MetaNetX MNXR96821

136. Cobalt transport via ABC system
   ATP [cytosol] + Co2+ [extracellular space] + H2O [cytosol] => ADP [cytosol] + Co2+ [cytosol] + H+ [cytosol] + Phosphate [cytosol]
   Genes: k141_80_105 or k141_86_7 or (k141_58_95 and k141_86_43) or (k141_86_6 and k141_86_7 and k141_86_8)
   Rhea 32779, 32780; MetaNetX MNXR96862

137. Copper transport via ABC system, EC 3.6.3.4
   ATP [cytosol] + Copper [extracellular space] + H2O [cytosol] => ADP [cytosol] + Copper [cytosol] + H+ [cytosol] + Phosphate [cytosol]
   Genes: k141_52_64 or k141_70_34
   Rhea 10376, 10377; MetaNetX MNXR96952

138. Copper export via ATPase, EC 3.6.3.4
   ATP [cytosol] + Copper [cytosol] + H2O [cytosol] => ADP [cytosol] + Copper [extracellular space] + H+ [cytosol] + Phosphate [cytosol]
   Genes: k141_52_64 or k141_70_34 or (k141_37_87 and k141_52_64 and k141_70_34)
   Rhea 10376, 10377; MetaNetX MNXR96950

139. Magnesium transport via ABC system, EC 3.6.3.2
   ATP [cytosol] + H2O [cytosol] + Magnesium [extracellular space] => ADP [cytosol] + H+ [cytosol] + Magnesium [cytosol] + Phosphate [cytosol]
   Genes: k141_51_6 or k141_72_208
   Rhea 10260, 10261; MetaNetX MNXR101505

140. Magnesium transport in/out via permease (no H+)
   Magnesium [cytosol] <=> Magnesium [extracellular space]
   Genes: k141_2_49 or k141_2_67 or k141_51_6 or k141_60_106
   Rhea 29827, 29828; MetaNetX MNXR101507

141. Molybdate transport via ABC system, EC 3.6.3.29
   ATP [cytosol] + H2O [cytosol] + Molybdate [extracellular space] => ADP [cytosol] + H+ [cytosol] + Molybdate [cytosol] + Phosphate [cytosol]
   Genes: k141_34_48 or k141_47_127 or k141_5_130
   Rhea 22020, 22021; MetaNetX MNXR101689

142. T06232b, EC 3.6.3.29
   ATP [cytosol] + H2O [cytosol] + Molybdate [cytosol] => ADP [cytosol] + H+ [cytosol] + Molybdate [extracellular space] + Phosphate [cytosol]
   Genes: k141_5_130

143. D-ribose transport via ABC system, EC 3.6.3.17
   ATP [cytosol] + H2O [cytosol] + D-Ribose [extracellular space] => ADP [cytosol] + H+ [cytosol] + Phosphate [cytosol] + D-Ribose [cytosol]
   Genes: k141_5_51 or k141_70_50 or k141_72_250 or (k141_61_7 and k141_72_250) or (k141_70_50 and k141_70_54)
   Rhea 29903, 29904; MetaNetX MNXR104034

144. D ribose transport out via ABC system
   ATP [cytosol] + H2O [cytosol] + D-Ribose [cytosol] => ADP [cytosol] + H+ [cytosol] + Phosphate [cytosol] + D-Ribose [extracellular space]
   Genes: k141_61_7 and k141_72_250
   Rhea 29903, 29904; MetaNetX MNXR104035

Subsystem: Transport